LR_RA (itsamit/BovineGut): Peptidoglycan biosynthesis
Organism: an organism or community that the file does not name
14 reactions and 11 genes.
The model file names no subsystems; reactions are grouped by the subsystem or pathway that their identifiers have in BiGG, VMH, KEGG or MetaCyc, so a group may be only a fragment of its pathway.

reaction | equation | compartment | EC | gene rule | PMID
UDP N acetylmuramoyl L alanyl D glutamate L lysine gamma ligase ADP forming | UDP-N-acetylmuramoyl-L-alanyl-D-glutamate + ATP + L-Lysine <=> UDP-N-acetylmuramoyl-L-alanyl-D-glutamyl-L-lysine + ADP + Phosphate + H+ | c0ra | 6.3.2.7 | fig|6666666.1104744.peg.2116 | -
Undecaprenyl-diphosphate phosphohydrolase | H2O + Bactoprenyl diphosphate => Phosphate + 2 H+ + Undecaprenylphosphate | c0ra | 3.6.1.27 | fig|6666666.1104744.peg.1920 | -
UDPMurAcoyl L Ala D gamma Glu L Lys D Ala D Ala undecaprenyl phosphate phospho N acetylmuramoyl pentapeptide transferase | Undecaprenylphosphate + UDPMurAc(oyl-L-Ala-D-gamma-Glu-L-Lys-D-Ala-D-Ala) <=> MurAc(oyl-L-Ala-D-gamma-Glu-L-Lys-D-Ala-D-Ala)-diphospho- undecaprenol + UMP | c0ra | 2.7.8.13 | fig|6666666.1104744.peg.3300 or fig|6666666.1104744.peg.362 | -
UDP N acetylmuramoyl L alanyl gamma D glutamyl meso 2 6 diaminopimeloyl D alanyl D alanine undecaprenyl phosphate phospho N acetylmuramoyl pentapeptide transferase | UDP-N-acetylmuramoyl-L-alanyl-D-glutamyl-6-carboxy-L-lysyl-D-alanyl- D-alanine + Undecaprenylphosphate <=> UMP + Undecaprenyl-diphospho-N-acetylmuramoyl-L-alanyl-D-glutamyl-meso-2-6-diaminopimeloyl-D-alanyl-D-alanine | c0ra | 2.7.8.13 | fig|6666666.1104744.peg.362 or fig|6666666.1104744.peg.3300 | -
UDP N acetyl D glucosamine undecaprenyl diphospho N acetylmuramoyl L alanyl gamma D glutamyl meso 2 6 diaminopimeloyl D alanyl D alanine 4 beta N acetylglucosaminlytransferase | UDP-N-acetylglucosamine + Undecaprenyl-diphospho-N-acetylmuramoyl-L-alanyl-D-glutamyl-meso-2-6-diaminopimeloyl-D-alanyl-D-alanine <=> UDP + Undecaprenyl-diphospho-N-acetylmuramoyl--N-acetylglucosamine-L-ala-D-glu-meso-2-6-diaminopimeloyl-D-ala-D-ala | c0ra | 2.4.1.227 | fig|6666666.1104744.peg.3302 | -
UDP N acetyl D glucosamine N acetyl alpha D muramyloyl L Ala gamma D Glu L Lys D Ala D Ala diphosphoundecaprenol 4 beta N acetylglucosaminlytransferase | UDP-N-acetylglucosamine + MurAc(oyl-L-Ala-D-gamma-Glu-L-Lys-D-Ala-D-Ala)-diphospho- undecaprenol <=> UDP + Undecaprenyl-diphospho-N-acetylmuramoyl-(N-acetylglucosamine)-L-alanyl-gamma-D-glutamyl-L-lysyl-D-alanyl-D-alanine | c0ra | 2.4.1.227 | fig|6666666.1104744.peg.3302 | -
Undecaprenyl diphospho N acetylmuramoyl N acetylglucosamine L alanyl gamma D glutamyl L lysyl D alanyl D alanine ammonia ligase ADP forming | Undecaprenyl-diphospho-N-acetylmuramoyl-(N-acetylglucosamine)-L-alanyl-gamma-D-glutamyl-L-lysyl-D-alanyl-D-alanine + ATP + NH3 => Undecaprenyl-diphospho-N-acetylmuramoyl-(N-acetylglucosamine)-L-alanyl-D-isoglutaminyl-L-lysyl-D-alanyl-D-alanine + ADP + Phosphate + H+ | c0ra | 6.3.5.- | fig|6666666.1104744.peg.2829 | -
UDP N acetylmuramoyl L alanyl D glutamate L lysine gamma ligase ADP forming | L-Lysine + UDP-N-acetylmuramoyl-L-alanyl-D-glutamate + ATP <=> UDP-N-acetylmuramoyl-L-alanyl-D-glutamyl-L-lysine + ADP + Phosphate + H+ | c0lr | 6.3.2.7 | fig|6666666.1104740.peg.2200 | -
Undecaprenyl-diphosphate phosphohydrolase | H2O + Bactoprenyl diphosphate => Phosphate + 2 H+ + Undecaprenylphosphate | c0lr | 3.6.1.27 | fig|6666666.1104740.peg.1622 | -
UDPMurAcoyl L Ala D gamma Glu L Lys D Ala D Ala undecaprenyl phosphate phospho N acetylmuramoyl pentapeptide transferase | Undecaprenylphosphate + UDPMurAc(oyl-L-Ala-D-gamma-Glu-L-Lys-D-Ala-D-Ala) <=> MurAc(oyl-L-Ala-D-gamma-Glu-L-Lys-D-Ala-D-Ala)-diphospho- undecaprenol + UMP | c0lr | 2.7.8.13 | fig|6666666.1104740.peg.304 | -
UDP N acetylmuramoyl L alanyl gamma D glutamyl meso 2 6 diaminopimeloyl D alanyl D alanine undecaprenyl phosphate phospho N acetylmuramoyl pentapeptide transferase | UDP-N-acetylmuramoyl-L-alanyl-D-glutamyl-6-carboxy-L-lysyl-D-alanyl- D-alanine + Undecaprenylphosphate <=> UMP + Undecaprenyl-diphospho-N-acetylmuramoyl-L-alanyl-D-glutamyl-meso-2-6-diaminopimeloyl-D-alanyl-D-alanine | c0lr | 2.7.8.13 | fig|6666666.1104740.peg.304 | -
UDP N acetyl D glucosamine undecaprenyl diphospho N acetylmuramoyl L alanyl gamma D glutamyl meso 2 6 diaminopimeloyl D alanyl D alanine 4 beta N acetylglucosaminlytransferase | UDP-N-acetylglucosamine + Undecaprenyl-diphospho-N-acetylmuramoyl-L-alanyl-D-glutamyl-meso-2-6-diaminopimeloyl-D-alanyl-D-alanine <=> UDP + Undecaprenyl-diphospho-N-acetylmuramoyl--N-acetylglucosamine-L-ala-D-glu-meso-2-6-diaminopimeloyl-D-ala-D-ala | c0lr | 2.4.1.227 | fig|6666666.1104740.peg.306 | -
UDP N acetyl D glucosamine N acetyl alpha D muramyloyl L Ala gamma D Glu L Lys D Ala D Ala diphosphoundecaprenol 4 beta N acetylglucosaminlytransferase | UDP-N-acetylglucosamine + MurAc(oyl-L-Ala-D-gamma-Glu-L-Lys-D-Ala-D-Ala)-diphospho- undecaprenol <=> UDP + Undecaprenyl-diphospho-N-acetylmuramoyl-(N-acetylglucosamine)-L-alanyl-gamma-D-glutamyl-L-lysyl-D-alanyl-D-alanine | c0lr | 2.4.1.227 | fig|6666666.1104740.peg.306 | -
Undecaprenyl diphospho N acetylmuramoyl N acetylglucosamine L alanyl gamma D glutamyl L lysyl D alanyl D alanine ammonia ligase ADP forming | Undecaprenyl-diphospho-N-acetylmuramoyl-(N-acetylglucosamine)-L-alanyl-gamma-D-glutamyl-L-lysyl-D-alanyl-D-alanine + ATP + NH3 => Undecaprenyl-diphospho-N-acetylmuramoyl-(N-acetylglucosamine)-L-alanyl-D-isoglutaminyl-L-lysyl-D-alanyl-D-alanine + ADP + Phosphate + H+ | c0lr | 6.3.5.- | fig|6666666.1104740.peg.2209 | -

Genes: fig|6666666.1104744.peg.3302, fig|6666666.1104744.peg.3300, fig|6666666.1104744.peg.362, fig|6666666.1104744.peg.2116, fig|6666666.1104744.peg.2829, fig|6666666.1104744.peg.1920, fig|6666666.1104740.peg.306, fig|6666666.1104740.peg.304, fig|6666666.1104740.peg.2200, fig|6666666.1104740.peg.2209, fig|6666666.1104740.peg.1622